One subsystem of AGORA2 Klebsiella pneumoniae UHKPC24, a genome-scale metabolic model of Klebsiella pneumoniae UHKPC24, version 2.01: 19 reactions and 48 genes.
Reactions are grouped by the subsystem they have in other AGORA2 strains.

1. 2-Hydroxy-3-oxoadipate glyoxylate-lyase (carboxylating)
   2-Hydroxy-3-oxoadipate + CO2 <=> 2-Oxoglutarate + glyoxylate + H+  (cytoplasm)
   Genes: HK35_RS15690

2. Glyoxylate Oxidase
   glyoxylate + H2O + NAD+ => 2 H+ + NADH + oxalate(2-)  (cytoplasm)
   Genes: WP_004151035.1 or WP_004151779.1 or HK35_RS05390 or HK35_RS07245 or WP_004151810.1 or WP_004152003.1 or WP_004150814.1 or WP_004151568.1 or WP_002901243.1 or HK35_RS10880 or WP_002915818.1

3. Glyoxylate synthase, reversible, EC 2.3.3.9
   CoA + H+ + L-malate <=> Acetyl-CoA + glyoxylate + H2O  (cytoplasm)
   Genes: HK35_RS02805

4. Glycolate dehydrogenase (NAD), EC 1.1.1.26
   glyoxylate + H+ + NADH => glycolate + NAD+  (cytoplasm)
   Genes: WP_002901726.1 and unknown gene

5. Glycolate Dehydrogenase (NADP), EC 1.1.1.79
   glyoxylate + H+ + NADPH => glycolate + NADP+  (cytoplasm)
   Genes: WP_002901726.1 and unknown gene

6. N,N-Dimethylformamide amidohydrolase
   DMF|N,N-Dimethylmethanamide|N,N-Dimethylformamide + H2O <=> Dimethylamine + Formate  (cytoplasm)
   Genes: HK35_RS00815

7. Formate Dehydrogenase, EC 1.2.1.2
   Formate + NAD+ => CO2 + NADH  (cytoplasm)
   Genes: HK35_RS08370 or HK35_RS08385 or HK35_RS08380 or HK35_RS08375 or HK35_RS21160 or HK35_RS24030 or HK35_RS24025 or HK35_RS24015 or HK35_RS24020 or HK35_RS24035

8. formamidase, EC 3.5.1.49
   Formamide + H2O => Formate + Ammonium  (cytoplasm)

9. Glycolaldehyde Dehydrogenase, EC 1.2.1.21
   glycolaldehyde + H2O + NAD+ => glycolate + 2 H+ + NADH  (cytoplasm)
   Genes: HK35_RS03415

10. Glycoaldehyde:CO2 ligase, EC 4.1.1.40
   CO2 + glycolaldehyde => H+ + 3-hydroxypyruvate  (cytoplasm)
   Genes: HK35_RS05635 or WP_002916291.1 or WP_004143067.1 or HK35_RS24260 or WP_002882947.1 or HK35_RS15225 or HK35_RS15780

11. hydroxypyruvate isomerase, EC 5.3.1.22
   3-hydroxypyruvate <=> 2-Hydroxy-3-oxopropanoate  (cytoplasm)
   Genes: HK35_RS13385

12. tartronate semialdehyde reductase irreversible
   2-Hydroxy-3-oxopropanoate + H+ + NADH => D-glycerate + NAD+  (cytoplasm)
   Genes: HK35_RS16685 or WP_002917952.1 or HK35_RS16685 or WP_002917952.1

13. Glycerate Kinase, EC 2.7.1.165, 2.7.1.31
   ATP + D-glycerate => D-Glycerate 2-phosphate + ADP + H+  (cytoplasm)
   Genes: WP_002907739.1 or HK35_RS10685 or HK35_RS22880

14. (R,R)-tartrate carboxy-lyase (D-glycerate-forming), EC 4.1.1.73
   H+ + L-tartrate <=> CO2 + D-glycerate  (cytoplasm)
   Genes: (HK35_RS01460 or HK35_RS24885) and (HK35_RS24885 or HK35_RS01460)

15. tartronate semialdehyde reductase, NADP, EC 1.1.1.60
   2-Hydroxy-3-oxopropanoate + H+ + NADPH <=> D-glycerate + NADP+  (cytoplasm)
   Genes: HK35_RS16685 or WP_002917952.1 or WP_002917952.1 or HK35_RS16685

16. lacaldehyde reductase (S-propane-1,2-diol forming), EC 1.1.1.77
   H+ + (S)-lactaldehyde + NADH <=> (S)-propane-1,2-diol + NAD+  (cytoplasm)
   Genes: WP_004151075.1 or WP_002882871.1 or HK35_RS06405 or HK35_RS06405 or WP_004151075.1 or WP_002882871.1

17. Phosphoglycolate Phosphatase, EC 3.1.3.18
   2-phosphonatoglycolate(3-) + H2O => glycolate + phosphate  (cytoplasm)
   Genes: WP_002920257.1 or HK35_RS23420

18. tartrate dehydrogenase, EC 1.1.1.93
   NAD+ + L-tartrate <=> H+ + NADH + Oxaloglycolate  (cytoplasm)
   Genes: ((HK35_RS01460 or HK35_RS24885) and (HK35_RS24885 or HK35_RS01460)) or WP_002898577.1 or WP_002901724.1 or HK35_RS24885 or HK35_RS01460

19. meso-Tartaric acid:NAD+ oxidoreductase, EC 1.1.1.93
   NAD+ + meso-Tartrate <=> H+ + NADH + Oxaloglycolate  (cytoplasm)
   Genes: ((HK35_RS24885 or HK35_RS01460) and (HK35_RS01460 or HK35_RS24885)) or WP_002898577.1 or WP_002901724.1 or HK35_RS01460 or HK35_RS24885

Genes: HK35_RS15690, HK35_RS00815, HK35_RS08370, HK35_RS08385, HK35_RS08380, HK35_RS08375, HK35_RS21160, HK35_RS24030, HK35_RS24025, HK35_RS24015, HK35_RS24020, HK35_RS24035, HK35_RS03415, HK35_RS05635, WP_002916291.1, WP_004143067.1, HK35_RS24260, WP_002882947.1, HK35_RS15225, HK35_RS15780, WP_004151035.1, WP_004151779.1, HK35_RS05390, HK35_RS07245, WP_004151810.1, WP_004152003.1, WP_004150814.1, WP_004151568.1, WP_002901243.1, HK35_RS10880, WP_002915818.1, HK35_RS02805, WP_002907739.1, HK35_RS10685, HK35_RS22880, WP_002901726.1, HK35_RS13385, WP_004151075.1, WP_002882871.1, HK35_RS06405, WP_002920257.1, HK35_RS23420, HK35_RS01460, HK35_RS24885, WP_002898577.1, WP_002901724.1, HK35_RS16685, WP_002917952.1

Subsystem: Glyoxylate and dicarboxylate metabolism